Helicobacter pylori J99 SEED model (ModelSEED/ProjectNotebooks): Isoprenoid Biosynthesis
Organism: Helicobacter pylori J99
3 reactions and 2 genes.

- NADH + H+ + 2-C-methyl-D-erythritol2-4-cyclodiphosphate => H2O + NAD + 1-Hydroxy-2-methyl-2-butenyl 4-diphosphate in the cytosol. MECDPDH, encoded by peg.565.
- NADH + H+ + 1-Hydroxy-2-methyl-2-butenyl 4-diphosphate => H2O + NAD + Isopentenyldiphosphate in the cytosol. 1-hydroxy-2-methyl-2-(E)-butenyl 4-diphosphate reductase (ipdp) (EC 1.17.1.2), encoded by peg.976.
- NADH + H+ + 1-Hydroxy-2-methyl-2-butenyl 4-diphosphate => H2O + NAD + DMAPP in the cytosol. 1-hydroxy-2-methyl-2-(E)-butenyl 4-diphosphate reductase (dmpp) (EC 1.17.1.2), encoded by peg.976.